Path2Models BMID000000140383: Glucosinolate biosynthesis
Organism: Pseudomonas syringae pv. tomato (strain DC3000)
3 reactions and 2 genes.
The model assigns no subsystems; reactions are grouped by the KEGG pathway of their KEGG reaction, so a group may be only a fragment of its pathway. Arrows are two-way because the pipeline did not curate directions.

- 3-methyl-2-oxobutanoate + L-glutamate <-> L-valine zwitterion + 2-oxoglutarate in the intracellular. L-Valine:2-oxoglutarate aminotransferase (EC 2.6.1.42, 2.6.1.6), encoded by PSPTO_RS07010 or PSPTO_RS09265.
- 2-oxoglutarate + L-isoleucine zwitterion <-> (S)-3-methyl-2-oxovalerate + L-glutamate in the intracellular. L-Isoleucine:2-oxoglutarate aminotransferase (EC 2.6.1.42, 2.6.1.67), encoded by PSPTO_RS07010.
- 4-methyl-2-oxopentanoate + L-glutamate <-> L-leucine zwitterion + 2-oxoglutarate in the intracellular. L-Leucine:2-oxoglutarate aminotransferase (EC 2.6.1.42, 2.6.1.6, 2.6.1.67), encoded by PSPTO_RS07010.